AGORA2 Staphylococcus aureus M2: Thiamine metabolism
Organism: Staphylococcus aureus M2
9 reactions and 9 genes.

- Adenylyl-[ThiS protein] + S-sulfanylcysteine-[IscS protein] + Nicotinamide adenine dinucleotide phosphate - reduced <=> AMP + HS-[IscS protein] + Nicotinamide adenine dinucleotide phosphate + Thiocarboxy-[ThiS protein] in the cytosol. tRNA uracil 4-sulfurtransferase, encoded by 1233245.3.290_21.peg.
- ATP + L-cysteine + 1-deoxy-D-xylulose 5-phosphate + L-tyrosine => 4-Hydroxy-benzyl alcohol + 4-Methyl-5-(2-phosphoethyl)-thiazole + L-alanine + AMP + Carbon dioxide + Water + proton + Diphosphate in the cytosol. thiazole phosphate synthesis, encoded by unknown genes and C679_RS0111410 and unknown gene.
- 2-Methyl-4-amino-5-hydroxymethylpyrimidine diphosphate + 4-Methyl-5-(2-phosphoethyl)-thiazole + proton => Diphosphate + Thiamin monophosphate in the cytosol. thiamine-phosphate diphosphorylase (EC 2.5.1.3), encoded by C679_RS0108805.
- 2-Methyl-4-amino-5-hydroxymethylpyrimidine diphosphate + 4-Methyl-5-[2-(phosphonooxy)ethyl]-1,3-thiazole-2-carboxylate + 2 proton <=> Carbon dioxide + Diphosphate + Thiamin monophosphate in the cytosol. Thiamine-phosphate diphosphorylase, encoded by 1233245.3.1621_5.peg.
- ATP + Thiamin => AMP + proton + Thiamine diphosphate in the cytosol. Thiamin Pyrophosphokinase (Ec 2.7.6.2), encoded by C679_RS0103030.
- Water + Thiamin => 4-Amino-5-hydroxymethyl-2-methylpyrimidine + 4-Methyl-5-(2-hydroxyethyl)-thiazole + proton in the cytosol. thiaminase (EC 3.5.99.2), encoded by C679_RS0108820.
- 4-Amino-5-hydroxymethyl-2-methylpyrimidine + ATP => 4-Amino-2-methyl-5-phosphomethylpyrimidine + ADP + proton in the cytosol. hydroxymethylpyrimidine kinase (ATP) (EC 2.7.1.49), encoded by C679_RS0108815.
- 4-Amino-2-methyl-5-phosphomethylpyrimidine + ATP => 2-Methyl-4-amino-5-hydroxymethylpyrimidine diphosphate + ADP in the cytosol. phosphomethylpyrimidine kinase (EC 2.7.4.7), encoded by 1233245.3.1623_18.peg.
- 4-Methyl-5-(2-hydroxyethyl)-thiazole + ATP => 4-Methyl-5-(2-phosphoethyl)-thiazole + ADP + proton in the cytosol. hydroxyethylthiazole kinase (EC 2.7.1.50), encoded by C679_RS0108810.